Valine, leucine and isoleucine degradation in Paraprevotella clara CAG:116
Subsystem of 1263095.0 (lanl/friendlyNets), a genome-scale metabolic model of Paraprevotella clara CAG:116. It holds 6 reactions and 5 genes.
The model file names no subsystems; reactions are grouped by the subsystem or pathway that their identifiers have in BiGG, VMH, KEGG or MetaCyc, so a group may be only a fragment of its pathway.

- Propionyl-CoA + ATP + H2CO3 → D-methylmalonyl-CoA + ADP + Phosphate + H+ in the cytosol. Propanoyl-CoA:carbon-dioxide ligase (ADP-forming) (EC 6.4.1.3), encoded by CCZ00855.1.
- L-methylmalonyl-CoA ⇌ D-methylmalonyl-CoA in the cytosol. Methylmalonyl-CoA epimerase (EC 5.1.99.1), encoded by CCZ01323.1.
- L-Isoleucine + 2-Oxoglutarate ⇌ 3MOP + L-Glutamate in the cytosol. L-Isoleucine:2-oxoglutarate aminotransferase (EC 2.6.1.42), encoded by CCZ00489.1.
- L-Valine + 2-Oxoglutarate ⇌ L-Glutamate + 3-Methyl-2-oxobutanoate in the cytosol. L-Valine:2-oxoglutarate aminotransferase (EC 2.6.1.42, 2.6.1.6), encoded by CCZ00489.1.
- 2-Oxoglutarate + L-Leucine ⇌ 4MOP + L-Glutamate in the cytosol. L-Leucine:2-oxoglutarate aminotransferase (EC 2.6.1.42, 2.6.1.6, 2.6.1.67), encoded by CCZ00489.1.
- L-methylmalonyl-CoA ⇌ Succinyl-CoA in the cytosol. (R)-Methylmalonyl-CoA CoA-carbonylmutase (EC 5.4.99.2), encoded by CCZ00504.1 or CCZ00503.1.